Purine synthesis in Staphylococcus aureus subsp aureus CIGC348
Subsystem of AGORA2 Staphylococcus aureus subsp aureus CIGC348, a genome-scale metabolic model of Staphylococcus aureus subsp aureus CIGC348, version 2.01. It holds 11 reactions and 12 genes.

reaction | equation | compartment | EC | gene rule | PMID
ADSL1r: adenylsuccinate lyase | N6-(1,2-Dicarboxyethyl)-AMP ⇌ AMP + Fumarate | cytosol | 4.3.2.2 | DH48_RS13685 | -
ADSL2r: adenylosuccinate lyase | (S)-2-[5-Amino-1-(5-phospho-D-ribosyl)imidazole-4-carboxamido]succinate ⇌ 5-Amino-1-(5-Phospho-D-ribosyl)imidazole-4-carboxamide + Fumarate | cytosol | 4.3.2.2 | DH48_RS13685 | -
AICART: Phosphoribosylaminoimidazolecarboxamide Formyltransferase | 10-Formyltetrahydrofolate + 5-Amino-1-(5-Phospho-D-ribosyl)imidazole-4-carboxamide ⇌ 5-Formamido-1-(5-phospho-D-ribosyl)imidazole-4-carboxamide + 5,6,7,8-Tetrahydrofolate | cytosol | 2.1.2.3 | 931458.3.1673_12.peg | -
IMPC: IMP Cyclohydrolase | H2O + IMP ⇌ 5-Formamido-1-(5-phospho-D-ribosyl)imidazole-4-carboxamide | cytosol | 2.1.2.3, 3.5.4.10 | 931458.3.1673_12.peg | -
GLUPRT: Glutamine Phosphoribosyldiphosphate Amidotransferase | L-glutamine + H2O + 5-Phospho-alpha-D-ribose 1-diphosphate → L-glutamate + Diphosphate + 5-Phospho-beta-D-ribosylamine | cytosol | 2.4.2.14 | 931458.3.1670.peg | -
PRAGS: phosphoribosylglycinamide synthetase | ATP + Glycine + 5-Phospho-beta-D-ribosylamine → ADP + N1-(5-Phospho-D-ribosyl)glycinamide + H+ + phosphate | cytosol | 6.3.4.13 | 931458.3.1674.peg | -
GARFTi: phosphoribosylglycinamide formyltransferase, irreversible | 10-Formyltetrahydrofolate + N1-(5-Phospho-D-ribosyl)glycinamide → N2-Formyl-N1-(5-phospho-D-ribosyl)glycinamide + H+ + 5,6,7,8-Tetrahydrofolate | cytosol | 2.1.2.2 | 931458.3.1672_3.peg | -
PRFGS: Phosphoribosylformylglycinamidine Synthase | ATP + N2-Formyl-N1-(5-phospho-D-ribosyl)glycinamide + L-glutamine + H2O → ADP + 2-(Formamido)-N1-(5-phospho-D-ribosyl)acetamidine + L-glutamate + H+ + phosphate | cytosol | 6.3.5.3 | 931458.3.1667_7.peg or 931458.3.1668_6.peg or 931458.3.1669_5.peg | -
PRAIS: phosphoribosylaminoimidazole synthase | ATP + 2-(Formamido)-N1-(5-phospho-D-ribosyl)acetamidine → ADP + 5-amino-1-(5-phospho-D-ribosyl)imidazole + 2 H+ + phosphate | cytosol | 6.3.3.1 | 931458.3.1671_8.peg | -
AIRC4: Phosphoribosylaminoimidazole carboxylase | 5-amino-1-(5-phospho-D-ribosyl)imidazole + ATP + Bicarbonate → 5-amino-1-(5-phospho-D-ribosyl)imidazole-4-carboxylate + ADP + H+ + phosphate | cytosol | 4.1.1.21 | 931458.3.1664_22.peg or 931458.3.1665_15.peg | -
PRASCSi: phosphoribosylaminoimidazolesuccinocarboxamide synthase | 5-amino-1-(5-phospho-D-ribosyl)imidazole-4-carboxylate + L-aspartate + ATP → (S)-2-[5-Amino-1-(5-phospho-D-ribosyl)imidazole-4-carboxamido]succinate + ADP + H+ + phosphate | cytosol | 6.3.2.6 | 931458.3.1666_10.peg | -